One subsystem of 488.146 (emmamglass/reconstructor), a genome-scale metabolic model of Neisseria mucosa: 18 reactions and 23 genes.
The model file names no subsystems; reactions are grouped by the subsystem or pathway that their identifiers have in BiGG, VMH, KEGG or MetaCyc, so a group may be only a fragment of its pathway.
Identifiers like nfv:FAH67_01545 are KEGG genes, often of other species, which seem to stand in for this genome's matching genes.

reaction | equation | compartment | EC | gene rule | PMID
ASNN | L-Asparagine + H2O => L-Aspartate + NH3 | cytosol | 3.5.1.1, 3.5.1.38 | nfv:FAH67_01545 | -
ARGSS | Citrulline + ATP + L-Aspartate => L-Argininosuccinate + PPi + AMP + 2 H+ | cytosol | 6.3.4.5 | nsf:FAH66_08450 | -
2-(Nomega-L-arginino)succinate arginine-lyase (fumarate-forming) | L-Argininosuccinate <=> L-Arginine + Fumarate | cytosol | 4.3.2.1 | nsf:FAH66_01615 | -
L-Aspartate ammonia-lyase | L-Aspartate <=> NH3 + Fumarate | cytosol | 3.5.1.38, 4.3.1.1 | ncz:NCTC10294_00662 | -
L-ASPARTATE-OXIDASE-RXN | H2O + O2 + L-Aspartate => NH3 + H2O2 + Oxaloacetate | cytosol | 1.4.3.16, 1.4.3.2 | nsi:A6J88_13730 or nmd:NMBG2136_1709 or azc:AZC_0122 | -
2-oxoglutarate-glutamate aminotransferase | 2-Oxoglutarate + L-Aspartate <=> L-Glutamate + Oxaloacetate | cytosol | 2.6.1.1 | nmw:NMAA_0383 | -
(S)-1-Pyrroline-5-Carboxylate:Nadp+ Oxidoreductase | 1-Pyrroline-5-carboxylate + 2 H2O + NADP <=> NADPH + L-Glutamate + H+ | cytosol | 1.5.1.12 | nfv:FAH67_06485 | -
1-Pyrroline-5-Carboxylate Dehydrogenase | 2 H2O + NAD + 1-Pyrroline-5-carboxylate <=> NADH + L-Glutamate + H+ | cytosol | 1.5.1.12 | nfv:FAH67_06485 | -
Glutamate Dehydrogenase 2 | H2O + NADP + L-Glutamate <=> NADPH + NH3 + 2-Oxoglutarate + H+ | cytosol | 1.4.1.3, 1.4.1.4 | nsf:FAH66_01840 | -
ALT | 2-Oxoglutarate + L-Alanine <=> Pyruvate + L-Glutamate | cytosol | 2.6.1.2 | nfv:FAH67_05190 | -
Glutamate-Ammonia Ligase | ATP + NH3 + L-Glutamate => ADP + Phosphate + L-Glutamine + H+ | cytosol | 6.3.1.2 | nmn:NMCC_1782 or nmp:NMBB_0403 or nfv:FAH67_00425 | -
GLUN | H2O + L-Glutamine => NH3 + L-Glutamate | cytosol | 3.5.1.2, 3.5.1.38, 6.3.5.4 | nsf:FAH66_07275 or nsf:FAH66_07255 or nsf:FAH66_10510 or haxi:HAALTHF_04080n | -
Glucosamine--Fructose-6-Phosphate Aminotransferase (Isomerizing) | L-Glutamine + D-fructose-6-phosphate <=> L-Glutamate + D-Glucosamine phosphate | cytosol | 2.6.1.16 | nsf:FAH66_09125 | -
L-Glutamate:NAD+ oxidoreductase (deaminating) | H2O + NAD + L-Glutamate <=> NADH + NH3 + 2-Oxoglutarate + H+ | cytosol | 1.4.1.2, 1.4.1.3, 1.4.1.4 | nsf:FAH66_01800 | -
2-Oxoglutaramate amidohydrolase | 2-Oxoglutaramate + H2O <=> NH3 + 2-Oxoglutarate | cytosol | 3.5.1.-, 3.5.1.111, 3.5.1.3 | hgn:E6W36_08880 | -
2-Oxosuccinamate amidohydrolase | 2-Oxosuccinamate + H2O <=> NH3 + Oxaloacetate | cytosol | 3.5.1.-, 3.5.1.3 | hgn:E6W36_08880 | -
Succinate-Semialdehyde Dehydrogenase (Nad(P)+) | 4-Oxobutanoate + H2O + NADP <=> NADPH + Succinate + 2 H+ | cytosol | 1.2.1.16, 1.2.1.79 | nsf:FAH66_03675 or nfv:FAH67_05525 | -
Succinate-semialdehyde dehydrogenase | H2O + NAD + 4-Oxobutanoate <=> NADH + Succinate + 2 H+ | cytosol | 1.2.1.16, 1.2.1.24 | nsf:FAH66_03675 or nfv:FAH67_05525 | -

Subsystem: Alanine, aspartate and glutamate metabolism